alpha-Linolenic acid metabolism - Burkholderia thailandensis 2002721643
KEGG pathway bthl00592
Organism: Burkholderia thailandensis 2002721643 (Prokaryotes > Bacteria > Betaproteobacteria > Burkholderia)
The steps and any description are KEGG's general ones. This genome's genes are matched to them by orthology.
Class: Metabolism > Lipid metabolism

[Reactions]
  3-Oxo-OPC8-CoA => OPC6-CoA. OPC6-CoA + Acetyl-CoA <=> CoA + 3-Oxo-OPC8-CoA (R07891, EC 2.3.1.16). Catalysed by acetyl-CoA acyltransferase: BG87_2048, BG87_3326.
  3-Oxo-OPC6-CoA => OPC4-CoA. OPC4-CoA + Acetyl-CoA <=> CoA + 3-Oxo-OPC6-CoA (R07895, EC 2.3.1.16). Catalysed by acetyl-CoA acyltransferase: BG87_2048, BG87_3326.
  3-Oxo-OPC4-CoA => (+)-7-Isojasmonic acid CoA. (+)-7-Isojasmonic acid CoA + Acetyl-CoA <=> CoA + 3-Oxo-OPC4-CoA (R07899, EC 2.3.1.16). Catalysed by acetyl-CoA acyltransferase: BG87_2048, BG87_3326.
